One subsystem of Path2Models BMID000000140225, a genome-scale metabolic model of Xanthomonas axonopodis pv. citrumelo F1: 19 reactions and 20 genes.
The model assigns no subsystems; reactions are grouped by the KEGG pathway of their KEGG reaction, so a group may be only a fragment of its pathway. Arrows are two-way because the pipeline did not curate directions.

1. (S)-3-Hydroxybutanoyl-CoA hydro-lyase, EC 4.2.1.-, 4.2.1.116, 4.2.1.17, 4.2.1.55
   H2O + crotonoyl-CoA(4-) ⇌ (S)-3-hydroxybutanoyl-CoA(4-)  (intracellular)
   Genes: XACM_1301 or XACM_1554

2. (S)-3-Hydroxybutanoyl-CoA:NAD+ oxidoreductase, EC 1.1.1.157, 1.1.1.211, 1.1.1.35
   H(+) + NADH(2-) + acetoacetyl-CoA(4-) ⇌ (S)-3-hydroxybutanoyl-CoA(4-) + NAD(+)  (intracellular)
   Genes: XACM_1301 or XACM_2040

3. 2-oxoadipate dehydrogenase complex, EC 1.2.1.52, 1.2.4.2, 1.8.1.4, 2.3.1.61
   CoA + 2-oxoadipate(2-) + NAD(+) ⇌ NADH(2-) + CO(2) + glutaryl-CoA(5-)  (intracellular)
   Genes: XACM_1506

4. Glutaryl-CoA:(acceptor) 2,3-oxidoreductase (decarboxylating), EC 1.3.8.6, 1.3.99.7
   CO(2) + crotonoyl-CoA(4-) + a reduced electron-transfer flavoprotein ⇌ Electron-transferring flavoprotein + glutaryl-CoA(5-)  (intracellular)
   Genes: XACM_1461

5. Indole-3-acetaldehyde:NAD+ oxidoreductase, EC 1.2.1.3
   H2O + indole-3-acetaldehyde + NAD(+) ⇌ 2 H(+) + NADH(2-) + indole-3-acetate  (intracellular)
   Genes: XACM_0104 or XACM_1831 or XACM_4113

6. 5-Hydroxyindoleacetaldehyde:NAD+ oxidoreductase, EC 1.2.1.3
   2 H(+) + NADH(2-) + (5-hydroxyindol-3-yl)acetate ⇌ (5-hydroxyindol-3-yl)acetaldehyde + H2O + NAD(+)  (intracellular)
   Genes: XACM_0104 or XACM_1831 or XACM_4113

7. 5-Hydroxytryptamine:oxygen oxidoreductase(deaminating)(flavin-containing), EC 1.4.3.21, 1.4.3.22, 1.4.3.4
   H(+) + H2O + serotonin + dioxygen ⇌ H(+) + (5-hydroxyindol-3-yl)acetaldehyde + NH4(+) + hydrogen peroxide  (intracellular)
   Genes: XACM_3313

8. 5-hydroxyindoleacetaldehyde:oxygen oxidoreductase, EC 1.2.3.1
   H(+) + (5-hydroxyindol-3-yl)acetate + hydrogen peroxide ⇌ (5-hydroxyindol-3-yl)acetaldehyde + H2O + dioxygen  (intracellular)
   Genes: XACM_0104 or XACM_1831 or XACM_4113

9. R02670, EC 1.11.1.21, 1.11.1.6
   2 H(+) + 2 hydrogen peroxide + 2 superoxide + Cinnavalininate ⇌ 2 3-hydroxyanthranilate + 4 dioxygen  (intracellular)
   Genes: XACM_1182 or XACM_3859 or XACM_3900 or XACM_1277

10. 3-Hydroxyanthranilate:oxygen 3,4-oxidoreductase (decyclizing), EC 1.13.11.6
   H(+) + cis,cis-2-amino-3-(3-oxoprop-1-enyl)but-2-enedioate ⇌ 3-hydroxyanthranilate + dioxygen  (intracellular)
   Genes: XACM_1575

11. 3-Hydroxy-L-kynurenine hydrolase, EC 3.7.1.3
   H2O + 3-hydroxy-L-kynurenine zwitterion ⇌ H(+) + L-alanine zwitterion + 3-hydroxyanthranilate  (intracellular)
   Genes: XACM_1573

12. Formylkynurenine hydrolase, EC 3.7.1.3
   H(+) + N-formylanthranilate + L-alanine zwitterion ⇌ N-formyl-L-kynurenine zwitterion + H2O  (intracellular)
   Genes: XACM_1573

13. L-tryptophan:oxygen 2,3-oxidoreductase (decyclizing), EC 1.13.11.11, 1.13.11.52
   dioxygen + L-tryptophan zwitterion ⇌ N-formyl-L-kynurenine zwitterion  (intracellular)
   Genes: XACM_0441 or XACM_1283

14. L-Kynurenine hydrolase, EC 3.7.1.3
   H2O + L-kynurenine zwitterion ⇌ H(+) + anthranilate + L-alanine zwitterion  (intracellular)
   Genes: XACM_1573

15. 5-Hydroxykynurenamine:oxygen oxidoreductase(deaminating)(flavin-containing), EC 1.4.3.4
   H2O + 5-hydroxykynurenamine + dioxygen ⇌ NH4(+) + H2O + hydrogen peroxide + quinoline-4,6-diol  (intracellular)
   Genes: XACM_3313

16. 3-Hydroxykynurenamine:oxygen oxidoreductase(deaminating)(flavin-containing), EC 1.4.3.4
   dioxygen + 3-Hydroxykynurenamine ⇌ NH4(+) + hydrogen peroxide + quinoline-4,8-diol  (intracellular)
   Genes: XACM_3313

17. Tryptamine:oxygen oxidoreductase(deaminating), EC 1.4.3.21, 1.4.3.22, 1.4.3.4
   H(+) + H2O + dioxygen + tryptaminium ⇌ H(+) + NH4(+) + hydrogen peroxide + indole-3-acetaldehyde  (intracellular)
   Genes: XACM_3313

18. L-Kynurenine,NADPH:oxygen oxidoreductase (3-hydroxylating), EC 1.14.13.9
   H2O + NADP(+) + 3-hydroxy-L-kynurenine zwitterion ⇌ H(+) + L-kynurenine zwitterion + dioxygen + NADPH  (intracellular)
   Genes: XACM_1572

19. Acetyl-CoA:acetyl-CoA C-acetyltransferase, EC 2.3.1.16, 2.3.1.9
   CoA + acetoacetyl-CoA(4-) ⇌ 2 acetyl-CoA(4-)  (intracellular)
   Genes: XACM_0198 or XACM_1332

Genes: XACM_1301, XACM_2040, XACM_1554, XACM_0198, XACM_1332, XACM_1461, XACM_1182, XACM_3859, XACM_3900, XACM_1277, XACM_3313, XACM_1506, XACM_1575, XACM_1573, XACM_1572, XACM_0441, XACM_1283, XACM_0104, XACM_1831, XACM_4113

Subsystem: Tryptophan metabolism